A KEGG organism pathway
Organism: Acidovorax sp. 1608163 (Prokaryotes > Bacteria > Betaproteobacteria > Acidovorax)
Derived from the reference map by orthology, which does not show that the pathway is active here.
Only part of this genome's gene assignments is listed here.

## Reactions
- Succinate + Quinone => Fumarate + Hydroquinone. Quinone + Succinate <=> Hydroquinone + Fumarate (R02164, EC 1.3.5.1). Catalysed by succinate dehydrogenase iron-sulfur subunit: EAG14_12295; succinate dehydrogenase cytochrome b subunit: sdhC (EAG14_12280); succinate dehydrogenase membrane anchor subunit: sdhD (EAG14_12285).
- Ubiquinone + NADH + H+ => Ubiquinol + NAD+. Ubiquinone + NADH + H+ + 4 H+ <=> Ubiquinol + NAD+ + 4 H+ (R11945, EC 7.1.1.2). Catalysed by NADH-quinone oxidoreductase subunit A: EAG14_04970; NADH-quinone oxidoreductase subunit B: EAG14_04975; NADH-quinone oxidoreductase subunit C: EAG14_04980; NADH-quinone oxidoreductase subunit D: EAG14_04985; NADH-quinone oxidoreductase subunit E: nuoE (EAG14_04990); NADH-quinone oxidoreductase subunit F: nuoF (EAG14_04995); NADH-quinone oxidoreductase subunit G: EAG14_05000; NADH-quinone oxidoreductase subunit H: nuoH (EAG14_05005); NADH-quinone oxidoreductase subunit I: nuoI (EAG14_05010); NADH-quinone oxidoreductase subunit J: EAG14_05015; NADH-quinone oxidoreductase subunit K: nuoK (EAG14_05020); NADH-quinone oxidoreductase subunit L: EAG14_05025; NADH-quinone oxidoreductase subunit M: EAG14_05030; NADH-quinone oxidoreductase subunit N: nuoN (EAG14_05035).

## Other genes on the map
- ccoN (EAG14_07955): cytochrome-c oxidase, cbb3-type subunit I [K00404; EC 7.1.1.9]
- ccoO (EAG14_07960): cytochrome c oxidase cbb3-type subunit II [K00405]
- ccoP (EAG14_07970): cytochrome c oxidase cbb3-type subunit III [K00406]
- EAG14_12530: cytochrome ubiquinol oxidase subunit I [K00425; EC 7.1.1.7]
- EAG14_12535: cytochrome d ubiquinol oxidase subunit II [K00426; EC 7.1.1.7]
- ppk1 (EAG14_06225): polyphosphate kinase 1 [K00937; EC 2.7.4.1]
- EAG14_08600: inorganic diphosphatase [K01507; EC 3.6.1.1]
- EAG14_20025: F0F1 ATP synthase subunit B [K02109]
- EAG14_20015: F0F1 ATP synthase subunit alpha [K02111; EC 7.1.2.2, 7.2.2.1]
- atpD (EAG14_20005): F0F1 ATP synthase subunit beta [K02112; EC 7.1.2.2, 7.2.2.1]
- EAG14_16125: protoheme IX farnesyltransferase [K02257; EC 2.5.1.141]
- EAG14_16130: heme A synthase [K02259; EC 1.17.99.9]
- ctaD (EAG14_16165): cytochrome c oxidase subunit I [K02274; EC 7.1.1.9]
- coxB (EAG14_16170): cytochrome c oxidase subunit II [K02275; EC 7.1.1.9]
- EAG14_16150: cytochrome c oxidase subunit 3 [K02276; EC 7.1.1.9]
- cyoA (EAG14_19115): ubiquinol oxidase subunit II [K02297; EC 7.1.1.3]
- cyoB (EAG14_19120): cytochrome o ubiquinol oxidase subunit I [K02298; EC 7.1.1.3]
- cyoC (EAG14_19125): cytochrome o ubiquinol oxidase subunit III [K02299]
- cyoD (EAG14_19130): cytochrome o ubiquinol oxidase subunit IV [K02300]
- EAG14_07825: cytochrome C' [K08738]
- ppk2 (EAG14_13400): polyphosphate kinase 2 [K22468; EC 2.7.4.34]
- ppk2 (EAG14_13540): polyphosphate kinase 2 [K22468; EC 2.7.4.34]

The pathway described above: Oxidative phosphorylation - Acidovorax sp. 1608163
KEGG pathway acio00190
Class: Metabolism > Energy metabolism

## Modules complete in this genome
- Cytochrome c oxidase, cbb3-type (M00156)
- NADH:quinone oxidoreductase, prokaryotes (M00144)
- Cytochrome c oxidase, prokaryotes (M00155)
- Cytochrome o ubiquinol oxidase (M00417)
- F-type ATPase, prokaryotes and chloroplasts (M00157)
